Valine, leucine and isoleucine degradation in Porphyromonas asaccharolytica DSM 20707
Subsystem of EMBL GEMs Porphyromonas asaccharolytica DSM 20707, a genome-scale metabolic model of Porphyromonas asaccharolytica DSM 20707. It holds 3 reactions and 1 gene.
The model file names no subsystems; reactions are grouped by the subsystem or pathway that their identifiers have in BiGG, VMH, KEGG or MetaCyc, so a group may be only a fragment of its pathway.

1. 2 Methylprop 2 enoyl CoA  2 Methylbut 2 enoyl CoA, EC 4.2.1.17
   H2O + Trans-2-Methylbut-2-enoyl-CoA <=> (S)-3-Hydroxy-2-methylbutyryl-CoA  (cytosol)
   Genes: PORAS_RS02850 [WP_013760118_1]

2. 3 hydroxyacyl CoA dehydrogenase  2 Methylacetoacetyl CoA, EC 1.1.1.35
   NAD+ + (S)-3-Hydroxy-2-methylbutyryl-CoA <=> H+ + NADH + 2-Methyl-3-acetoacetyl-CoA  (cytosol)

3. 2-Methylacetyl-CoA thiolase, EC 2.3.1.9
   CoA + 2-Methyl-3-acetoacetyl-CoA => Acetyl-CoA + Propanoyl-CoA  (cytosol)